Triacylglycerol Degradation TG(18:2(9Z,12Z)/20:1(11Z)/18:1(9Z)) (SMP0013142, PW014006)

Organism: Arabidopsis thaliana
Category: Metabolite Pathway / Metabolic

Description:
In higher plants, the primary seed storage reserve is triacylglycerol rather than carbohydrates. Thus, triacylglycerol degradation is an important pathway from which plants obtain energy for growth. First, triacylglycerol lipase, an enzyme localized to the oil body (storage vacuole) membrane, catalyzes the conversion of a triglyceride into a 1,2-diglyceride. Second, the predicted enzyme diglyceride lipase (coloured orange in the image) is theorized to catalyze the conversion of a 1,2-diglyceride iinto a 2-acylglycerol. Third, a 2-acylglycerol is spontaneously converted into a 1-monoglyceride. Fourth, acylhydrolase catalyzes the conversion of a 1-monoglyceride into glycerol. Fifth, glycerol kinase catalyzes the conversion of glycerol into glycerol 3-phosphate. Sixth, glycerol-3-phosphate dehydrogenase (coloured dark green in the image), localized to the mitochondrial inner membrane, catalyzes the conversion of glycerol 3-phosphate into glycerone phosphate.

Reactions and transport:
1. Water + TG(18:2(9Z,12Z)/20:1(11Z)/18:1(9Z)) => Oleic acid + Hydrogen Ion + DG(18:2(9Z,12Z)/20:1(11Z)/0:0); enzyme: triacylglycerol lipase (SDP1); EC 3.1.1.3
2. Water + DG(18:2(9Z,12Z)/20:1(11Z)/0:0) => Linoleic acid + Hydrogen Ion + MG(0:0/20:1(11Z)/0:0); enzyme: diglyceride lipase (?); EC 3.1.1.34/3.1.1.79
3. MG(0:0/20:1(11Z)/0:0) => MG(20:1(11Z)/0:0/0:0); spontaneous
4. Water + MG(20:1(11Z)/0:0/0:0) => Glycerol + Hydrogen Ion + 11Z-Eicosenoic acid; enzyme: acylhydrolase (DSEL); EC 3.1.1.23
5. Glycerol + Adenosine triphosphate <=> Adenosine diphosphate + Hydrogen Ion + Glycerol 3-phosphate; enzyme: glycerol kinase (NHO1); EC 2.7.1.30
6. Transport: Glycerol 3-phosphate [Cytosol] => Glycerol 3-phosphate [Mitochondrial Inner Membrane]; transporter: glycerol 3-phosphate transporter (?)
7. Glycerol 3-phosphate + an electron-transfer quinone => Glycerone phosphate + electron-transfer quinol; enzyme: glycerol-3-phosphate dehydrogenase (SDP6); EC 1.1.5.3

Linked pathways:
diacylglycerol and triacylglycerol biosynthesis via TG(18:2(9Z,12Z)/20:1(11Z)/18:1(9Z))

Proteins:
glycerol kinase (NHO1, Q9M8L4); acylhydrolase (DSEL, O49523); glycerol 3-phosphate transporter (?, Z0Z000); glycerol-3-phosphate dehydrogenase (SDP6, Q9SS48); diglyceride lipase (?, Z0Z000); triacylglycerol lipase (SDP1, Q9LZA6)

Metabolites:
11Z-Eicosenoic acid; Adenosine diphosphate; Adenosine triphosphate; DG(18:2(9Z,12Z)/20:1(11Z)/0:0); Glycerol; Glycerol 3-phosphate; Glycerone phosphate; Hydrogen Ion; Linoleic acid; MG(0:0/20:1(11Z)/0:0); MG(20:1(11Z)/0:0/0:0); Oleic acid; TG(18:2(9Z,12Z)/20:1(11Z)/18:1(9Z)); Water; an electron-transfer quinone; electron-transfer quinol

References:
PMID 22303259, PMID 21477884, PMID 14756771, PMID 12586344, PMID 11130712, PMID 27862469, PMID 11130713